264636.0 (lanl/friendlyNets): Fatty acid biosynthesis
Organism: Acholeplasma hippikon
23 reactions and 9 genes.
The model file names no subsystems; reactions are grouped by the subsystem or pathway that their identifiers have in BiGG, VMH, KEGG or MetaCyc, so a group may be only a fragment of its pathway.

1. (3R)-3-Hydroxybutanoyl-[acyl-carrier-protein] hydro-lyase, EC 2.3.1.85, 2.3.1.86, 4.2.1.58
   (R)-3-Hydroxyoctanoyl-[acyl-carrier protein] <=> (2E)-Octenoyl-[acp] + H2O  (cytosol)
   Genes: VEU82165.1

2. (3R)-3-Hydroxybutanoyl-[acyl-carrier-protein] hydro-lyase, EC 4.2.1.58
   (R)-3-Hydroxybutanoyl-[acyl-carrier protein] <=> But-2-enoyl-[acyl-carrier protein] + H2O  (cytosol)
   Genes: VEU82165.1

3. (3R)-3-Hydroxypalmitoyl-[acyl-carrier-protein] hydro-lyase, EC 2.3.1.85, 2.3.1.86, 4.2.1.59
   HMA <=> (2E)-Tetradecenoyl-[acp] + H2O  (cytosol)
   Genes: VEU82165.1

4. (3R)-3-Hydroxypalmitoyl-[acyl-carrier-protein]:NADP+ oxidoreductase, EC 1.1.1.100, 2.3.1.85, 2.3.1.86
   R-3-hydroxypalmitoyl-acyl-carrierprotein- + NADP <=> 3-oxohexadecanoyl-acp + NADPH  (cytosol)
   Genes: VEU82163.1

5. (3R)-3-Hydroxydodecanoyl-[acyl-carrier-protein]:NADP+ oxidoreductase, EC 1.1.1.100, 2.3.1.85, 2.3.1.86
   D-3-Hydroxydodecanoyl-[acp] + NADP <=> NADPH + 3-oxododecanoyl-acp  (cytosol)
   Genes: VEU82163.1

6. (3R)-3-Hydroxydecanoyl-[acyl-carrier-protein]:NADP+ oxidoreductase, EC 1.1.1.100, 2.3.1.85, 2.3.1.86
   (R)-3-Hydroxydecanoyl-[acyl-carrier protein] + NADP <=> 3-oxodecanoyl-acp + NADPH + H+  (cytosol)
   Genes: VEU82163.1

7. (3R)-3-Hydroxyhexanoyl-[acyl-carrier-protein]:NADP+ oxidoreductase, EC 1.1.1.100, 2.3.1.85, 2.3.1.86
   D-3-Hydroxyhexanoyl-[acp] + NADP <=> NADPH + 3-Oxohexanoyl-[acp]  (cytosol)
   Genes: VEU82163.1

8. (3R)-3-Hydroxybutanoyl-[acyl-carrier-protein] hydro-lyase, EC 2.3.1.85, 2.3.1.86, 4.2.1.58
   D-3-Hydroxyhexanoyl-[acp] <=> (2E)-Hexenoyl-[acp] + H2O  (cytosol)
   Genes: VEU82165.1

9. (3R)-3-Hydroxybutanoyl-[acyl-carrier protein]:NADP+ oxidoreductase, EC 1.1.1.100, 2.3.1.85, 2.3.1.86
   NADP + (R)-3-Hydroxybutanoyl-[acyl-carrier protein] <=> NADPH + Acetoacetyl-ACP  (cytosol)
   Genes: VEU82163.1

10. (3R)-3-Hydroxytetradecanoyl-[acyl-carrier-protein]:NADP+ oxidoreductase, EC 1.1.1.100, 2.3.1.85, 2.3.1.86
   NADP + HMA <=> NADPH + 3-oxotetradecanoyl-acp  (cytosol)
   Genes: VEU82163.1

11. (3R)-3-Hydroxybutanoyl-[acyl-carrier-protein] hydro-lyase, EC 2.3.1.85, 2.3.1.86, 4.2.1.58
   D-3-Hydroxydodecanoyl-[acp] <=> (2E)-Dodecenoyl-[acp] + H2O  (cytosol)
   Genes: VEU82165.1

12. Acetyl-CoA:carbon-dioxide ligase (ADP-forming), EC 6.4.1.2
   ATP + Acetyl-CoA + H2CO3 => ADP + Phosphate + H+ + Malonyl-CoA  (cytosol)
   Genes: VEU82159.1 or VEU82158.1

13. Malonyl-CoA:[acyl-carrier-protein] S-malonyltransferase, EC 2.3.1.39, 2.3.1.85, 2.3.1.86
   H+ + Malonyl-CoA + ACP <=> CoA + Malonyl-acyl-carrierprotein-  (cytosol)
   Genes: VEU82162.1 or VEU82849.1

14. butyryl-[acyl-carrier protein]:malonyl-[acyl-carrier-protein] C-acyltransferase (decarboxylating), EC 2.3.1.179, 2.3.1.180, 2.3.1.41
   Butyryl-ACP + Malonyl-acyl-carrierprotein- => CO2 + 3-Oxohexanoyl-[acp] + ACP  (cytosol)
   Genes: VEU82715.1 or VEU82164.1

15. acetyl-CoA:[acyl-carrier-protein] S-acetyltransferase, EC 2.3.1.179, 2.3.1.180, 2.3.1.38
   Acetyl-CoA + ACP <=> CoA + Acetyl-ACP  (cytosol)
   Genes: VEU82849.1

16. Acyl-[acyl-carrier-protein]:malonyl-[acyl-carrier-protein] C-acyltransferase (decarboxylating), EC 2.3.1.179, 2.3.1.180, 2.3.1.41
   Acetyl-ACP + Malonyl-acyl-carrierprotein- => CO2 + Acetoacetyl-ACP + ACP  (cytosol)
   Genes: VEU82715.1 or VEU82164.1

17. hexanoyl-[acyl-carrier protein]:malonyl-[acyl-carrier-protein] C-acyltransferase (decarboxylating), EC 2.3.1.179, 2.3.1.180, 2.3.1.41
   Hexanoyl-ACP + H+ + Malonyl-acyl-carrierprotein- => 3-oxooctanoyl-acp + CO2 + ACP  (cytosol)
   Genes: VEU82715.1 or VEU82164.1

18. (3R)-3-Hydroxyoctanoyl-[acyl-carrier-protein]:NADP+ oxidoreductase, EC 1.1.1.100, 2.3.1.85, 2.3.1.86
   NADP + (R)-3-Hydroxyoctanoyl-[acyl-carrier protein] <=> NADPH + H+ + 3-oxooctanoyl-acp  (cytosol)
   Genes: VEU82163.1

19. FabH, EC 2.3.1.180
   Acetyl-CoA + Malonyl-acyl-carrierprotein- => Acetoacetyl-ACP + CoA + CO2  (cytosol)
   Genes: VEU82160.1

20. Decanoyl-[acyl-carrier protein]:malonyl-[acyl-carrier-protein] C-acyltransferase (decarboxylating), EC 2.3.1.179, 2.3.1.180, 2.3.1.41
   Decanoyl-ACP + Malonyl-acyl-carrierprotein- => 3-oxododecanoyl-acp + CO2 + ACP  (cytosol)
   Genes: VEU82715.1 or VEU82164.1

21. dodecanoyl-[acyl-carrier-protein]:malonyl-[acyl-carrier-protein] C-acyltransferase (decarboxylating), EC 2.3.1.179, 2.3.1.180, 2.3.1.41
   Dodecanoyl-ACP + Malonyl-acyl-carrierprotein- => 3-oxotetradecanoyl-acp + CO2 + ACP  (cytosol)
   Genes: VEU82715.1 or VEU82164.1

22. Tetradecanoyl-[acyl-carrier protein]:malonyl-[acyl-carrier-protein] C-acyltransferase (decarboxylating), EC 2.3.1.179, 2.3.1.180, 2.3.1.41
   Myristoyl-ACP + Malonyl-acyl-carrierprotein- => CO2 + 3-oxohexadecanoyl-acp + ACP  (cytosol)
   Genes: VEU82715.1 or VEU82164.1

23. Octanoyl-[acyl-carrier protein]:malonyl-[acyl-carrier-protein] C-acyltransferase (decarboxylating), EC 2.3.1.179, 2.3.1.180, 2.3.1.41
   Octanoyl-ACP + Malonyl-acyl-carrierprotein- => CO2 + 3-oxodecanoyl-acp + ACP  (cytosol)
   Genes: VEU82715.1 or VEU82164.1

Genes: VEU82165.1, VEU82715.1, VEU82164.1, VEU82160.1, VEU82163.1, VEU82162.1, VEU82849.1, VEU82159.1, VEU82158.1